One subsystem of Oscillatoria-nigro-viridis (paromita98/RECONSTRUCTION-OF-GENOME-SCALE-METABOLIC-MODEL), a genome-scale metabolic model of an organism or community that the file does not name: 6 reactions and 4 genes.

1. 1,2-Ethanediol:NAD+ oxidoreductase, EC 1.1.1.77
   NAD + 1,2-Ethanediol ⇌ H+ + NADH + Glycolaldehyde  (cytosol)
   Genes: NC_019729_1_6436876_6439458

2. glycolaldehyde:NAD+ oxidoreductase, EC 1.2.1.21
   H2O + NAD + Glycolaldehyde ⇌ 2 H+ + NADH + Glycolate  (cytosol)
   Genes: NC_019729_1_153372_151996 or NC_019729_1_3263747_3262245 or NC_019729_1_976207_977715

3. Propane-1,2-diol:NAD+ oxidoreductase, EC 1.1.1.77
   NAD + 1,2-Propanediol ⇌ H+ + NADH + L-Lactaldehyde  (cytosol)
   Genes: NC_019729_1_6436876_6439458

4. (S)-lactaldehyde:NAD+ oxidoreductase, EC 1.2.1.21
   H2O + NAD + L-Lactaldehyde → 2 H+ + NADH + L-Lactate  (cytosol)
   Genes: NC_019729_1_153372_151996 or NC_019729_1_3263747_3262245 or NC_019729_1_976207_977715

5. (S)-Propane-1,2-diol:NAD+ oxidoreductase, EC 1.1.1.77
   NAD + (2S)-propane-1,2-diol ⇌ H+ + NADH + L-Lactaldehyde  (cytosol)
   Genes: NC_019729_1_6436876_6439458

6. (R)-Propane-1,2-diol:NAD+ oxidoreductase, EC 1.1.1.77
   NAD + (R)-1,2-Propanediol ⇌ H+ + NADH + D-Lactaldehyde  (cytosol)
   Genes: NC_019729_1_6436876_6439458

Genes: NC_019729_1_153372_151996, NC_019729_1_3263747_3262245, NC_019729_1_976207_977715, NC_019729_1_6436876_6439458

Subsystem: ethylene glycol degradation